Cardiolipin Biosynthesis CL(a-13:0/i-19:0/i-24:0/a-15:0)[rac] (SMP0524351)

Organism: Mus musculus
Category: Metabolite Pathway / Metabolic

Description:
Cardiolipin (CL) is an important component of the inner mitochondrial membrane where it constitutes about 20% of the total lipid composition. It is essential for the optimal function of numerous enzymes that are involved in mitochondrial energy metabolism (Wikipedia). Cardiolipin biosynthesis occurs mainly in the mitochondria, but there also exists an alternative synthesis route for CDP-diacylglycerol that takes place in the endoplasmic reticulum. This second route may supplement this pathway. All membrane-localized enzymes are coloured dark green in the image. First, dihydroxyacetone phosphate (or glycerone phosphate) from glycolysis is used by the cytosolic enzyme glycerol-3-phosphate dehydrogenase [NAD(+)] to synthesize sn-glycerol 3-phosphate. Second, the mitochondrial outer membrane enzyme glycerol-3-phosphate acyltransferase esterifies an acyl-group to the sn-1 position of sn-glycerol 3-phosphate to form 1-acyl-sn-glycerol 3-phosphate (lysophosphatidic acid or LPA). Third, the enzyme 1-acyl-sn-glycerol-3-phosphate acyltransferase converts LPA into phosphatidic acid (PA or 1,2-diacyl-sn-glycerol 3-phosphate) by esterifying an acyl-group to the sn-2 position of the glycerol backbone. PA is then transferred to the inner mitochondrial membrane to continue cardiolipin synthesis. Fourth, magnesium-dependent phosphatidate cytidylyltransferase catalyzes the conversion of PA into CDP-diacylglycerol. Fifth, CDP-diacylglycerol--glycerol-3-phosphate 3-phosphatidyltransferase synthesizes phosphatidylglycerophosphate (PGP). Sixth, phosphatidylglycerophosphatase and protein-tyrosine phosphatase dephosphorylates PGP to form phosphatidylglycerol (PG). Last, cardiolipin synthase catalyzes the synthesis of cardiolipin by transferring a phosphatidyl group from a second CDP-diacylglycerol to PG. It requires a divalent metal cation cofactor.

Proteins:
Glycerol-3-phosphate dehydrogenase [NAD(+)], cytoplasmic (Gpd1, P13707); Glycerol-3-phosphate dehydrogenase [NAD(+)], cytoplasmic (Gpd1, Q5DTS5); 1-Acyl-sn-glycerol-3-phosphate acyltransferase epsilon (Agpat5, Q9D1E8); 1-acyl-sn-glycerol-3-phosphate acyltransferase epsilon (Agpat5, Q8CGN6); Phosphatidate cytidylyltransferase 2 (Cds2, Q99L43); Phosphatidate cytidylyltransferase 2 (Cds2, Q6NSU1); CDP-diacylglycerol--glycerol-3-phosphate 3-phosphatidyltransferase, mitochondrial (Pgs1, Q8BHF7); CDP-diacylglycerol--glycerol-3-phosphate 3-phosphatidyltransferase, mitochondrial (Pgs1, Q8R4R7); Phosphatidylglycerophosphatase and protein-tyrosine phosphatase 1 (Ptpmt1, Q66GT5); Phosphatidylglycerophosphatase and protein-tyrosine phosphatase 1 (Ptpmt1, Q9D622); Glycerol-3-phosphate acyltransferase; Cardiolipin synthase

Genes in the diagram:
Gpam, Crls1

Metabolites:
Anteisotridecanoyl-CoA; CDP-DG(a-13:0/i-19:0); CDP-DG(i-24:0/a-15:0); Coenzyme A; Cytidine monophosphate; Cytidine triphosphate; Dihydroxyacetone phosphate; Glycerol 3-phosphate; Hydrogen Ion; Isononadecanoyl-CoA; LysoPA(a-13:0/0:0); NAD; NADH; PA(a-13:0/i-19:0); PG(16:0/16:0); PGP(a-13:0/i-19:0); Phosphate; Pyrophosphate; Water

Reactions among these elements:
1. Dihydroxyacetone phosphate + NADH => Glycerol 3-phosphate + NAD; catalyst: Glycerol-3-phosphate dehydrogenase [NAD(+)], cytoplasmic (Gpd1)
2. Anteisotridecanoyl-CoA + Glycerol 3-phosphate => Coenzyme A + LysoPA(a-13:0/0:0); catalyst: Glycerol-3-phosphate acyltransferase
3. LysoPA(a-13:0/0:0) + Isononadecanoyl-CoA => PA(a-13:0/i-19:0) + Coenzyme A; catalyst: 1-Acyl-sn-glycerol-3-phosphate acyltransferase epsilon
4. Cytidine triphosphate + PA(a-13:0/i-19:0) => Pyrophosphate + CDP-DG(a-13:0/i-19:0); catalyst: Phosphatidate cytidylyltransferase 2
5. CDP-DG(a-13:0/i-19:0) + Glycerol 3-phosphate => PGP(a-13:0/i-19:0) + Cytidine monophosphate; catalyst: CDP-diacylglycerol--glycerol-3-phosphate 3-phosphatidyltransferase, mitochondrial

References:
PMID 3027100, PMID 3755721, PMID 3015943, PMID 1721057, PMID 16682971, PMID 16141072